Cardiolipin Biosynthesis CL(i-14:0/17:0/a-17:0/19:0) (SMP0691037)

Organism: Rattus norvegicus
Category: Metabolite Pathway / Metabolic
Propagated by homology from SMP0237489

Description:
Cardiolipin (CL) is an important component of the inner mitochondrial membrane where it constitutes about 20% of the total lipid composition. It is essential for the optimal function of numerous enzymes that are involved in mitochondrial energy metabolism (Wikipedia). Cardiolipin biosynthesis occurs mainly in the mitochondria, but there also exists an alternative synthesis route for CDP-diacylglycerol that takes place in the endoplasmic reticulum. This second route may supplement this pathway. All membrane-localized enzymes are coloured dark green in the image. First, dihydroxyacetone phosphate (or glycerone phosphate) from glycolysis is used by the cytosolic enzyme glycerol-3-phosphate dehydrogenase [NAD(+)] to synthesize sn-glycerol 3-phosphate. Second, the mitochondrial outer membrane enzyme glycerol-3-phosphate acyltransferase esterifies an acyl-group to the sn-1 position of sn-glycerol 3-phosphate to form 1-acyl-sn-glycerol 3-phosphate (lysophosphatidic acid or LPA). Third, the enzyme 1-acyl-sn-glycerol-3-phosphate acyltransferase converts LPA into phosphatidic acid (PA or 1,2-diacyl-sn-glycerol 3-phosphate) by esterifying an acyl-group to the sn-2 position of the glycerol backbone. PA is then transferred to the inner mitochondrial membrane to continue cardiolipin synthesis. Fourth, magnesium-dependent phosphatidate cytidylyltransferase catalyzes the conversion of PA into CDP-diacylglycerol. Fifth, CDP-diacylglycerol--glycerol-3-phosphate 3-phosphatidyltransferase synthesizes phosphatidylglycerophosphate (PGP). Sixth, phosphatidylglycerophosphatase and protein-tyrosine phosphatase dephosphorylates PGP to form phosphatidylglycerol (PG). Last, cardiolipin synthase catalyzes the synthesis of cardiolipin by transferring a phosphatidyl group from a second CDP-diacylglycerol to PG. It requires a divalent metal cation cofactor.

References:
PMID 15057822, PMID 22673903, PMID 15489334, PMID 15632090